One subsystem of Gut microbiome atlas model msp_0986, a genome-scale metabolic model of Coprococcus catus (metagenomic species pangenome msp_0986): 3 reactions.
The model file names no subsystems; reactions are grouped by the subsystem or pathway that their identifiers have in BiGG, VMH, KEGG or MetaCyc, so a group may be only a fragment of its pathway.

1. dTDP-4-amino-4,6-dideoxy-D-glucose:2-oxoglutarate aminotransferase, EC 2.6.1.33
   2-Oxoglutarate + dTDP-4-amino-4,6-dideoxy-D-glucose => L-Glutamate + dTDP-4-oxo-6-deoxy-D-glucose  (cytosol)

2. rxn04285, EC 2.6.1.89
   2-Oxoglutarate + dTDP-3-amino-3,6-dideoxy-D-glucose => L-Glutamate + dTDP-3-oxo-6-deoxy-D-glucose  (cytosol)

3. rxn04288, EC 2.6.1.-
   2-Oxoglutarate + dTDP-3-amino-3,4,6-trideoxy-D-glucose => L-Glutamate + dTDP-3-oxo-4,6-dideoxy-D-glucose  (cytosol)

Subsystem: Polyketide sugar unit biosynthesis